One subsystem of SRR9275548.asm1 (Gibbons-Lab/2021_microbiome_course_data), a genome-scale metabolic model of an organism or community that the file does not name: 7 reactions and 5 genes.
The model file names no subsystems; reactions are grouped by the subsystem or pathway that their identifiers have in BiGG, VMH, KEGG or MetaCyc, so a group may be only a fragment of its pathway.

1. Glycerate kinase
   ATP + (R)-Glycerate -> 3-Phospho-D-glycerate + ADP + H+  (cytosol)
   Genes: k141_628_17

2. Glycerophosphodiester phosphodiesterase (Glycerophosphocholine)
   Sn-Glycero-3-phosphocholine + H2O -> Choline + Glycerol 3-phosphate + H+  (extracellular space)
   Genes: k141_1646_1 or k141_658_2

3. Glycerophosphodiester phosphodiesterase (Glycerophosphoethanolamine)
   Glycerophosphoglycerol + H2O -> Glycerol 3-phosphate + Glycerol + H+  (extracellular space)
   Genes: k141_1646_1 or k141_658_2

4. Glycerophosphodiester phosphodiesterase (Glycerophosphoserine)
   Glycerophosphoserine + H2O -> Glycerol 3-phosphate + H+ + L-Serine  (extracellular space)
   Genes: k141_1646_1 or k141_658_2

5. Glycerophosphodiester phosphodiesterase (Glycerophosphoglycerol)
   Glycerophosphoglycerol [extracellular space] + H2O [cytosol] -> Glycerol 3-phosphate [cytosol] + Glycerol [cytosol] + H+ [cytosol]
   Genes: k141_1646_1 or k141_658_2

6. Glycerol kinase (reversible)
   ATP + Glycerol -> ADP + Glycerol 3-phosphate + H+  (cytosol)
   Genes: k141_81_76

7. NAD diphosphatase, peroxisomal
   H2O + NAD+ <-> AMP + NMN + 2 H+  (cytosol)
   Genes: k141_195_75

Genes: k141_628_17, k141_81_76, k141_1646_1, k141_658_2, k141_195_75

Subsystem: Lipid Metabolism